Biosynthesis of cofactors - Actinobacillus indolicus
KEGG pathway aio01240
Organism: Actinobacillus indolicus (Prokaryotes > Bacteria > other Gammaproteobacteria > Actinobacillus)
Genes are placed on KEGG's reference pathway by orthology. The organism may not use every step.
Class: Pathway map

Heme biosynthesis, plants and bacteria, glutamate => heme (module M00121, complete in this genome):
Step 1: L-Glutamate => L-Glutamyl-tRNA(Glu). tRNA(Glu) + L-Glutamate + ATP <=> L-Glutamyl-tRNA(Glu) + Diphosphate + AMP (R05578, EC 6.1.1.17). Catalysed by glutamyl-tRNA synthetase: gltX (EXH44_07700).
Step 2: L-Glutamyl-tRNA(Glu) => (S)-4-Amino-5-oxopentanoate. L-Glutamyl-tRNA(Glu) + NADPH + H+ <=> (S)-4-Amino-5-oxopentanoate + tRNA(Glu) + NADP+ (R04109, EC 1.2.1.70). Catalysed by glutamyl-tRNA reductase: EXH44_09700.
Step 3: (S)-4-Amino-5-oxopentanoate => 5-Aminolevulinate. 5-Aminolevulinate <=> (S)-4-Amino-5-oxopentanoate (R02272, EC 5.4.3.8). Catalysed by glutamate-1-semialdehyde 2,1-aminomutase: hemL (EXH44_07080).
Step 4: 5-Aminolevulinate => Porphobilinogen. 2 5-Aminolevulinate <=> Porphobilinogen + 2 H2O (R00036, EC 4.2.1.24). Catalysed by porphobilinogen synthase: hemB (EXH44_07300).
Step 5: Porphobilinogen => Hydroxymethylbilane. 4 Porphobilinogen + H2O <=> Hydroxymethylbilane + 4 Ammonia (R00084, EC 2.5.1.61). Catalysed by hydroxymethylbilane synthase: hemC (EXH44_02225).
Step 6: Hydroxymethylbilane => Uroporphyrinogen III. Hydroxymethylbilane <=> Uroporphyrinogen III + H2O (R03165, EC 4.2.1.75). Catalysed by uroporphyrinogen-III synthase: EXH44_02220.
Step 7: Uroporphyrinogen III => Coproporphyrinogen III. Uroporphyrinogen III <=> Coproporphyrinogen III + 4 CO2 (R03197, EC 4.1.1.37). Catalysed by uroporphyrinogen decarboxylase: hemE (EXH44_03065).
Step 8: Coproporphyrinogen III => Protoporphyrinogen IX. Coproporphyrinogen III + 2 S-Adenosyl-L-methionine <=> Protoporphyrinogen IX + 2 CO2 + 2 L-Methionine + 2 5'-Deoxyadenosine (R06895, EC 1.3.98.3). Catalysed by oxygen-independent coproporphyrinogen III oxidase: hemN (EXH44_09665).
Step 9: Protoporphyrinogen IX => Protoporphyrin. Protoporphyrinogen IX + 3 Quinone <=> Protoporphyrin + 3 Hydroquinone (R09489, EC 1.3.5.3). Catalysed by menaquinone-dependent protoporphyrinogen oxidase: hemG (EXH44_04115).
Step 10: Protoporphyrin => Heme. Protoporphyrin + Fe2+ <=> Heme + 2 H+ (R00310, EC 4.98.1.1). Catalysed by protoporphyrin/coproporphyrin ferrochelatase: EXH44_06490.

Menaquinone biosynthesis, chorismate (+ polyprenyl-PP) => menaquinol (module M00116, complete in this genome):
Step 1: Chorismate <=> Isochorismate (R01717, EC 5.4.4.2). Catalysed by menaquinone-specific isochorismate synthase: EXH44_08620.
Step 2: Isochorismate => 2-Succinyl-5-enolpyruvyl-6-hydroxy-3-cyclohexene-1-carboxylate. Isochorismate + 2-Oxoglutarate <=> 2-Succinyl-5-enolpyruvyl-6-hydroxy-3-cyclohexene-1-carboxylate + CO2 (R08165, EC 2.2.1.9). Catalysed by 2-succinyl-5-enolpyruvyl-6-hydroxy-3-cyclohexene-1-carboxylate synthase: EXH44_07070.
Step 3: 2-Succinyl-5-enolpyruvyl-6-hydroxy-3-cyclohexene-1-carboxylate => (1R,6R)-6-Hydroxy-2-succinylcyclohexa-2,4-diene-1-carboxylate. 2-Succinyl-5-enolpyruvyl-6-hydroxy-3-cyclohexene-1-carboxylate <=> (1R,6R)-6-Hydroxy-2-succinylcyclohexa-2,4-diene-1-carboxylate + Pyruvate (R08166, EC 4.2.99.20). Catalysed by 2-succinyl-6-hydroxy-2,4-cyclohexadiene-1-carboxylate synthase: menH (EXH44_07065).
Step 4: (1R,6R)-6-Hydroxy-2-succinylcyclohexa-2,4-diene-1-carboxylate => 2-Succinylbenzoate. 2-Succinylbenzoate + H2O <=> (1R,6R)-6-Hydroxy-2-succinylcyclohexa-2,4-diene-1-carboxylate (R04031, EC 4.2.1.113). Catalysed by o-succinylbenzoate synthase: menC (EXH44_09910).
Step 5: 2-Succinylbenzoate => 2-Succinylbenzoyl-CoA. ATP + 2-Succinylbenzoate + CoA <=> AMP + Diphosphate + 2-Succinylbenzoyl-CoA (R04030, EC 6.2.1.26). Catalysed by o-succinylbenzoate---CoA ligase: menE (EXH44_00465).
Step 6: 2-Succinylbenzoyl-CoA => 1,4-Dihydroxy-2-naphthoyl-CoA. 2-Succinylbenzoyl-CoA <=> 1,4-Dihydroxy-2-naphthoyl-CoA + H2O (R07263, EC 4.1.3.36). Catalysed by naphthoate synthase: menB (EXH44_03840).
Step 7: 1,4-Dihydroxy-2-naphthoyl-CoA => 1,4-Dihydroxy-2-naphthoate. 1,4-Dihydroxy-2-naphthoyl-CoA + H2O <=> 1,4-Dihydroxy-2-naphthoate + CoA (R07262, EC 3.1.2.28). Catalysed by 1,4-dihydroxy-2-naphthoyl-CoA hydrolase: EXH44_05930.
Step 8: 1,4-Dihydroxy-2-naphthoate + all-trans-Polyprenyl diphosphate => Demethylmenaquinol. all-trans-Polyprenyl diphosphate + 1,4-Dihydroxy-2-naphthoate <=> Demethylmenaquinol + Diphosphate + CO2 (R10757, EC 2.5.1.74). Catalysed by 1,4-dihydroxy-2-naphthoate polyprenyltransferase: EXH44_03715.
Step 9: Demethylmenaquinol => Menaquinol. Demethylmenaquinol + S-Adenosyl-L-methionine <=> Menaquinol + S-Adenosyl-L-homocysteine (R09736, EC 2.1.1.163). Catalysed by demethylmenaquinone methyltransferase / 2-methoxy-6-polyprenyl-1,4-benzoquinol methylase: ubiE (EXH44_04110).

Ubiquinone biosynthesis, prokaryotes, chorismate (+ polyprenyl-PP) => ubiquinol (module M00117, complete in this genome):
Step 1: Chorismate <=> 4-Hydroxybenzoate. 4-Hydroxybenzoate + Pyruvate <=> Chorismate (R01302, EC 4.1.3.40). Catalysed by chorismate lyase: EXH44_04580.
Step 2: 4-Hydroxybenzoate + all-trans-Polyprenyl diphosphate => 4-Hydroxy-3-polyprenylbenzoate. all-trans-Polyprenyl diphosphate + 4-Hydroxybenzoate <=> 4-Hydroxy-3-polyprenylbenzoate + Diphosphate (R05000, EC 2.5.1.39). Catalysed by 4-hydroxybenzoate polyprenyltransferase: EXH44_00765.
Step 3: 4-Hydroxy-3-polyprenylbenzoate => 2-Polyprenylphenol. 2-Polyprenylphenol + CO2 <=> 4-Hydroxy-3-polyprenylbenzoate (R04985, EC 4.1.1.98). Catalysed by 4-hydroxy-3-polyprenylbenzoate decarboxylase: ubiD (EXH44_03915); flavin prenyltransferase: EXH44_10170.
Step 4: 2-Polyprenylphenol => 2-Polyprenyl-6-hydroxyphenol. 2-Polyprenylphenol + NADPH + H+ + Oxygen <=> 2-Polyprenyl-6-hydroxyphenol + NADP+ + H2O (R08768, EC 1.14.13.240). Catalysed by 2-polyprenylphenol 6-hydroxylase: EXH44_09645.
Step 5: 2-Polyprenyl-6-hydroxyphenol => 2-Polyprenyl-6-methoxyphenol. 2-Polyprenyl-6-hydroxyphenol + S-Adenosyl-L-methionine <=> 2-Polyprenyl-6-methoxyphenol + S-Adenosyl-L-homocysteine (R08769, EC 2.1.1.222). Catalysed by 2-polyprenyl-6-hydroxyphenyl methylase / 3-demethylubiquinone-9 3-methyltransferase: ubiG (EXH44_01350).
Step 6: 2-Polyprenyl-6-methoxyphenol => 2-Methoxy-6-all-trans-polyprenyl-1,4-benzoquinol. 2-Polyprenyl-6-methoxyphenol + Oxygen <=> 2-Methoxy-6-all-trans-polyprenyl-1,4-benzoquinol + H2O (R12658, EC 1.14.13.-). Catalysed by 2-octaprenyl-6-methoxyphenol hydroxylase: ubiH (EXH44_09835).
Step 7: 2-Methoxy-6-all-trans-polyprenyl-1,4-benzoquinol => 5-Methoxy-2-methyl-3-(all-trans-polyprenyl)benzene-1,4-diol. S-Adenosyl-L-methionine + 2-Methoxy-6-all-trans-polyprenyl-1,4-benzoquinol <=> S-Adenosyl-L-homocysteine + 5-Methoxy-2-methyl-3-(all-trans-polyprenyl)benzene-1,4-diol (R09737, EC 2.1.1.201). Catalysed by demethylmenaquinone methyltransferase / 2-methoxy-6-polyprenyl-1,4-benzoquinol methylase: ubiE.
Step 8: 5-Methoxy-2-methyl-3-(all-trans-polyprenyl)benzene-1,4-diol => 3-Demethylubiquinol. 5-Methoxy-2-methyl-3-(all-trans-polyprenyl)benzene-1,4-diol + Reduced acceptor + Oxygen <=> 3-Demethylubiquinol + Acceptor + H2O (R12067, EC 1.14.99.60). Catalysed by 3-demethoxyubiquinol 3-hydroxylase: EXH44_04760.
Step 9: 3-Demethylubiquinol => Ubiquinol. S-Adenosyl-L-methionine + 3-Demethylubiquinol <=> S-Adenosyl-L-homocysteine + Ubiquinol (R12657, EC 2.1.1.64). Catalysed by 2-polyprenyl-6-hydroxyphenyl methylase / 3-demethylubiquinone-9 3-methyltransferase: ubiG.

Tetrahydrofolate biosynthesis, GTP => THF (module M00126, complete in this genome):
Step 1: GTP => Formamidopyrimidine nucleoside triphosphate. GTP + H2O <=> Formamidopyrimidine nucleoside triphosphate (R00428, EC 3.5.4.16). Catalysed by GTP cyclohydrolase IA: folE (EXH44_01680).
Step 2: Formamidopyrimidine nucleoside triphosphate => 2,5-Diaminopyrimidine nucleoside triphosphate. Formamidopyrimidine nucleoside triphosphate + H2O <=> 2,5-Diaminopyrimidine nucleoside triphosphate + Formate (R05046, EC 3.5.4.16). Catalysed by GTP cyclohydrolase IA: folE.
Step 3: 2,5-Diaminopyrimidine nucleoside triphosphate <=> 2,5-Diamino-6-(5'-triphosphoryl-3',4'-trihydroxy-2'-oxopentyl)-amino-4-oxopyrimidine (R05048, EC 3.5.4.16). Catalysed by GTP cyclohydrolase IA: folE.
Step 4: 2,5-Diamino-6-(5'-triphosphoryl-3',4'-trihydroxy-2'-oxopentyl)-amino-4-oxopyrimidine => 7,8-Dihydroneopterin 3'-triphosphate. 7,8-Dihydroneopterin 3'-triphosphate + H2O <=> 2,5-Diamino-6-(5'-triphosphoryl-3',4'-trihydroxy-2'-oxopentyl)-amino-4-oxopyrimidine (R04639, EC 3.5.4.16). Catalysed by GTP cyclohydrolase IA: folE.
Step 5: 7,8-Dihydroneopterin 3'-triphosphate => Dihydroneopterin phosphate. 7,8-Dihydroneopterin 3'-triphosphate + H2O <=> Dihydroneopterin phosphate + Diphosphate (R04638, EC 3.6.1.67). Catalysed by dihydroneopterin triphosphate diphosphatase: nudB (EXH44_01920).
Step 6: Dihydroneopterin phosphate => 7,8-Dihydroneopterin. Reaction R04621. No gene is listed for this step.
Step 7: 7,8-Dihydroneopterin => 6-(Hydroxymethyl)-7,8-dihydropterin. 7,8-Dihydroneopterin <=> Glycolaldehyde + 6-(Hydroxymethyl)-7,8-dihydropterin (R03504, EC 4.1.2.25). Catalysed by 7,8-dihydroneopterin aldolase/epimerase/oxygenase: folB (EXH44_07520).
Step 8: 6-(Hydroxymethyl)-7,8-dihydropterin => 6-Hydroxymethyl-7,8-dihydropterin diphosphate. ATP + 6-(Hydroxymethyl)-7,8-dihydropterin <=> AMP + 6-Hydroxymethyl-7,8-dihydropterin diphosphate (R03503, EC 2.7.6.3). Catalysed by 2-amino-4-hydroxy-6-hydroxymethyldihydropteridine diphosphokinase: folK (EXH44_09185).
Step 9: From the product of step 7: 6-(Hydroxymethyl)-7,8-dihydropterin => Dihydropteroate. 6-(Hydroxymethyl)-7,8-dihydropterin + 4-Aminobenzoate <=> Dihydropteroate + H2O (R03066, EC 2.5.1.15). Catalysed by dihydropteroate synthase: folP (EXH44_07215).
Step 10: From the product of step 8: 6-Hydroxymethyl-7,8-dihydropterin diphosphate => Dihydropteroate. 6-Hydroxymethyl-7,8-dihydropterin diphosphate + 4-Aminobenzoate <=> Diphosphate + Dihydropteroate (R03067, EC 2.5.1.15). Catalysed by dihydropteroate synthase: folP.
Step 11: Dihydropteroate => Dihydrofolate. ATP + Dihydropteroate + L-Glutamate <=> ADP + Orthophosphate + Dihydrofolate (R02237, EC 6.3.2.12, 6.3.2.17). Catalysed by dihydrofolate synthase / folylpolyglutamate synthase: folC (EXH44_00165).
Step 12: Dihydrofolate <=> Tetrahydrofolate. Tetrahydrofolate + NAD+ <=> Dihydrofolate + NADH + H+ (R00936, EC 1.5.1.3). Catalysed by dihydrofolate reductase: EXH44_01225. Alternatively: Tetrahydrofolate + NADP+ <=> Dihydrofolate + NADPH + H+ (R00939, EC 1.5.1.3). Catalysed by dihydrofolate reductase: EXH44_01225.

Pyrimidine ribonucleotide biosynthesis, UMP => UDP/UTP,CDP/CTP (module M00052, complete in this genome):
Step 1: UMP <=> UDP. ATP + UMP <=> ADP + UDP (R00158, EC 2.7.4.22). Catalysed by uridylate kinase: pyrH (EXH44_01285).
Step 2: UDP <=> UTP. ATP + UDP <=> ADP + UTP (R00156, EC 2.7.4.6). Catalysed by nucleoside-diphosphate kinase: EXH44_03250.
Step 3: UTP => CTP. ATP + UTP + Ammonia <=> ADP + Orthophosphate + CTP (R00571, EC 6.3.4.2). Catalysed by CTP synthase: pyrG (EXH44_02675). Alternatively: ATP + UTP + L-Glutamine + H2O <=> ADP + Orthophosphate + CTP + L-Glutamate (R00573, EC 6.3.4.2). Catalysed by CTP synthase: pyrG.
Step 4: CTP <=> CDP. ATP + CDP <=> ADP + CTP (R00570, EC 2.7.4.6). Catalysed by nucleoside-diphosphate kinase: EXH44_03250.

Coenzyme A biosynthesis, pantothenate => CoA (module M00120, complete in this genome):
Step 1: Pantothenate => D-4'-Phosphopantothenate. ATP + Pantothenate <=> ADP + D-4'-Phosphopantothenate (R03018, EC 2.7.1.33). Catalysed by type I pantothenate kinase: EXH44_06230.
Step 2: D-4'-Phosphopantothenate => (R)-4'-Phosphopantothenoyl-L-cysteine. CTP + D-4'-Phosphopantothenate + L-Cysteine <=> CMP + Diphosphate + (R)-4'-Phosphopantothenoyl-L-cysteine (R04231, EC 6.3.2.5). Catalysed by phosphopantothenoylcysteine decarboxylase / phosphopantothenate---cysteine ligase: coaBC (EXH44_06550).
Step 3: (R)-4'-Phosphopantothenoyl-L-cysteine => Pantetheine 4'-phosphate. (R)-4'-Phosphopantothenoyl-L-cysteine <=> Pantetheine 4'-phosphate + CO2 (R03269, EC 4.1.1.36). Catalysed by phosphopantothenoylcysteine decarboxylase / phosphopantothenate---cysteine ligase: coaBC.
Step 4: Pantetheine 4'-phosphate => Dephospho-CoA. ATP + Pantetheine 4'-phosphate <=> Diphosphate + Dephospho-CoA (R03035, EC 2.7.7.3). Catalysed by pantetheine-phosphate adenylyltransferase: coaD (EXH44_08745).
Step 5: Dephospho-CoA => CoA. ATP + Dephospho-CoA <=> ADP + CoA (R00130, EC 2.7.1.24). Catalysed by dephospho-CoA kinase: coaE (EXH44_02005).

Molybdenum cofactor biosynthesis, GTP => molybdenum cofactor (module M00880, complete in this genome):
Step 1: GTP => (8S)-3',8-Cyclo-7,8-dihydroguanosine 5'-triphosphate. GTP + S-Adenosyl-L-methionine + Reduced acceptor <=> (8S)-3',8-Cyclo-7,8-dihydroguanosine 5'-triphosphate + 5'-Deoxyadenosine + L-Methionine + Acceptor (R09394, EC 4.1.99.22). Catalysed by GTP 3',8-cyclase: moaA (EXH44_00285).
Step 2: (8S)-3',8-Cyclo-7,8-dihydroguanosine 5'-triphosphate => Precursor Z. (8S)-3',8-Cyclo-7,8-dihydroguanosine 5'-triphosphate + H2O <=> Precursor Z + Diphosphate (R11372, EC 4.6.1.17). Catalysed by cyclic pyranopterin monophosphate synthase: moaC (EXH44_00290).
Step 3: Precursor Z => Molybdopterin. Precursor Z + 2 Thiocarboxy-[sulfur-carrier protein] <=> Molybdopterin + 2 Sulfur-carrier protein (R09395, EC 2.8.1.12). Catalysed by molybdopterin synthase catalytic subunit: moaE (EXH44_00300).
Step 4: Molybdopterin => Adenylated molybdopterin. ATP + Molybdopterin <=> Diphosphate + Adenylated molybdopterin (R09726, EC 2.7.7.75). Catalysed by molybdopterin adenylyltransferase: EXH44_05815.
Step 5: Adenylated molybdopterin => Molybdoenzyme molybdenum cofactor. Adenylated molybdopterin + Molybdate <=> Molybdoenzyme molybdenum cofactor + AMP + H2O (R09735, EC 2.10.1.1). Catalysed by molybdopterin molybdotransferase: moeA (EXH44_09885).

Adenine ribonucleotide biosynthesis, IMP => ADP,ATP (module M00049, complete in this genome):
Step 1: IMP => N6-(1,2-Dicarboxyethyl)-AMP. GTP + IMP + L-Aspartate <=> GDP + Orthophosphate + N6-(1,2-Dicarboxyethyl)-AMP (R01135, EC 6.3.4.4). Catalysed by adenylosuccinate synthase: purA (EXH44_08690).
Step 2: N6-(1,2-Dicarboxyethyl)-AMP => AMP. N6-(1,2-Dicarboxyethyl)-AMP <=> Fumarate + AMP (R01083, EC 4.3.2.2). Catalysed by adenylosuccinate lyase: purB (EXH44_00755), EXH44_01855.
Step 3: AMP => ADP. ATP + AMP <=> 2 ADP (R00127, EC 2.7.4.3). Catalysed by adenylate kinase: EXH44_02840.
Step 4: ADP => ATP. ATP + NDP <=> ADP + Nucleoside triphosphate (R00331, EC 2.7.4.6). Catalysed by nucleoside-diphosphate kinase: EXH44_03250.

Lipoic acid biosynthesis, plants and bacteria, octanoyl-ACP => dihydrolipoyl-E2/H (module M00881, complete in this genome):
Step 1: Octanoyl-[acp] => [Lipoyl-carrier protein E2]-N6-octanoyl-L-lysine. Octanoyl-[acp] + Lipoyl-carrier protein E2 <=> [Lipoyl-carrier protein E2]-N6-octanoyl-L-lysine + Acyl-carrier protein (R12427, EC 2.3.1.181). Catalysed by lipoyl(octanoyl) transferase: lipB (EXH44_06405).
Step 2: [Lipoyl-carrier protein E2]-N6-octanoyl-L-lysine => Enzyme N6-(dihydrolipoyl)lysine. [Lipoyl-carrier protein E2]-N6-octanoyl-L-lysine + [Fe-S] cluster scaffold protein carrying a [4Fe-4S]2+ cluster + 2 S-Adenosyl-L-methionine + 2 Reduced [2Fe-2S] ferredoxin + 8 H+ <=> Enzyme N6-(dihydrolipoyl)lysine + [Fe-S] cluster scaffold protein + 2 Hydrogen sulfide + 4 Fe2+ + 2 L-Methionine + 2 5'-Deoxyadenosine + 2 Oxidized [2Fe-2S] ferredoxin (R12423, EC 2.8.1.8). Catalysed by lipoyl synthase: lipA (EXH44_06410).
Step 3: From the substrate of step 1: Octanoyl-[acp] => [Glycine cleavage system H]-N6-octanoyl-L-lysine. Octanoyl-[acp] + Glycine cleavage system H <=> [Glycine cleavage system H]-N6-octanoyl-L-lysine + Acyl-carrier protein (R12428, EC 2.3.1.181). Catalysed by lipoyl(octanoyl) transferase: lipB.
Step 4: [Glycine cleavage system H]-N6-octanoyl-L-lysine => Dihydrolipoylprotein. [Glycine cleavage system H]-N6-octanoyl-L-lysine + [Fe-S] cluster scaffold protein carrying a [4Fe-4S]2+ cluster + 2 S-Adenosyl-L-methionine + 2 Reduced [2Fe-2S] ferredoxin + 8 H+ <=> Dihydrolipoylprotein + [Fe-S] cluster scaffold protein + 2 Hydrogen sulfide + 4 Fe2+ + 2 L-Methionine + 2 5'-Deoxyadenosine + 2 Oxidized [2Fe-2S] ferredoxin (R12424, EC 2.8.1.8). Catalysed by lipoyl synthase: lipA.

Riboflavin biosynthesis, plants and bacteria, GTP => riboflavin/FMN/FAD (module M00125, partly present):
Step 1: GTP => 2,5-Diamino-6-(5-phospho-D-ribosylamino)pyrimidin-4(3H)-one. GTP + 4 H2O <=> Formate + 2,5-Diamino-6-(5-phospho-D-ribosylamino)pyrimidin-4(3H)-one + 2 Orthophosphate (R00425, EC 3.5.4.25). Catalysed by 3,4-dihydroxy 2-butanone 4-phosphate synthase / GTP cyclohydrolase II: EXH44_08225.
Step 2: 2,5-Diamino-6-(5-phospho-D-ribosylamino)pyrimidin-4(3H)-one => 5-Amino-6-(5'-phosphoribosylamino)uracil. 2,5-Diamino-6-(5-phospho-D-ribosylamino)pyrimidin-4(3H)-one + H2O <=> 5-Amino-6-(5'-phosphoribosylamino)uracil + Ammonia (R03459, EC 3.5.4.26). Catalysed by diaminohydroxyphosphoribosylaminopyrimidine deaminase / 5-amino-6-(5-phosphoribosylamino)uracil reductase: ribD (EXH44_08215).
Step 3: 5-Amino-6-(5'-phosphoribosylamino)uracil => 5-Amino-6-(5'-phospho-D-ribitylamino)uracil. 5-Amino-6-(5'-phospho-D-ribitylamino)uracil + NADP+ <=> 5-Amino-6-(5'-phosphoribosylamino)uracil + NADPH + H+ (R03458, EC 1.1.1.193). Catalysed by diaminohydroxyphosphoribosylaminopyrimidine deaminase / 5-amino-6-(5-phosphoribosylamino)uracil reductase: ribD.
Step 4: 5-Amino-6-(5'-phospho-D-ribitylamino)uracil => 5-Amino-6-(1-D-ribitylamino)uracil. Reaction R07280. No gene is listed for this step.
Step 5: New starting compound: D-Ribulose 5-phosphate => L-3,4-Dihydroxybutan-2-one 4-phosphate. D-Ribulose 5-phosphate <=> L-3,4-Dihydroxybutan-2-one 4-phosphate + Formate (R07281, EC 4.1.99.12). Catalysed by 3,4-dihydroxy 2-butanone 4-phosphate synthase / GTP cyclohydrolase II: EXH44_08225.
Step 6: 5-Amino-6-(1-D-ribitylamino)uracil + L-3,4-Dihydroxybutan-2-one 4-phosphate => 6,7-Dimethyl-8-(D-ribityl)lumazine. 5-Amino-6-(1-D-ribitylamino)uracil + L-3,4-Dihydroxybutan-2-one 4-phosphate <=> 6,7-Dimethyl-8-(D-ribityl)lumazine + 2 H2O + Orthophosphate (R04457, EC 2.5.1.78). Catalysed by 6,7-dimethyl-8-ribityllumazine synthase: EXH44_08230.
Step 7: 6,7-Dimethyl-8-(D-ribityl)lumazine => Riboflavin. 2 6,7-Dimethyl-8-(D-ribityl)lumazine <=> Riboflavin + 5-Amino-6-(1-D-ribitylamino)uracil (R00066, EC 2.5.1.9). Catalysed by riboflavin synthase: ribE (EXH44_08220).
Step 8: Riboflavin => FMN. ATP + Riboflavin <=> ADP + FMN (R00549, EC 2.7.1.26). Catalysed by riboflavin kinase / FMN adenylyltransferase: ribF (EXH44_03475).
Step 9: FMN => FAD. ATP + FMN <=> Diphosphate + FAD (R00161, EC 2.7.7.2). Catalysed by riboflavin kinase / FMN adenylyltransferase: ribF.

Pimeloyl-ACP biosynthesis, BioC-BioH pathway, malonyl-ACP => pimeloyl-ACP (module M00572, partly present):
Step 1: Malonyl-[acyl-carrier protein] => Malonyl-[acp] methyl ester. Reaction R09543. No gene is listed for this step.
Step 2: Malonyl-[acp] methyl ester => 3-Ketoglutaryl-[acp] methyl ester. Malonyl-[acp] methyl ester + Malonyl-[acyl-carrier protein] <=> 3-Ketoglutaryl-[acp] methyl ester + CO2 + Acyl-carrier protein (R10115, EC 2.3.1.179, 2.3.1.41). Catalysed by 3-oxoacyl-[acyl-carrier-protein] synthase I: EXH44_06615, EXH44_06675, fabB (EXH44_08685); 3-oxoacyl-[acyl-carrier-protein] synthase II: EXH44_06630.
Step 3: 3-Ketoglutaryl-[acp] methyl ester => 3-Hydroxyglutaryl-[acp] methyl ester. 3-Ketoglutaryl-[acp] methyl ester + NADPH + H+ <=> 3-Hydroxyglutaryl-[acp] methyl ester + NADP+ (R10116, EC 1.1.1.100). Catalysed by 3-oxoacyl-[acyl-carrier protein] reductase: fabG (EXH44_06625), fabG (EXH44_06845).
Step 4: 3-Hydroxyglutaryl-[acp] methyl ester => Enoylglutaryl-[acp] methyl ester. 3-Hydroxyglutaryl-[acp] methyl ester <=> Enoylglutaryl-[acp] methyl ester + H2O (R10117, EC 4.2.1.59). Catalysed by 3-hydroxyacyl-[acyl-carrier-protein] dehydratase: fabZ (EXH44_02020).
Step 5: Enoylglutaryl-[acp] methyl ester => Glutaryl-[acp] methyl ester. Enoylglutaryl-[acp] methyl ester + NADPH + H+ <=> Glutaryl-[acp] methyl ester + NADP+ (R10118, EC 1.3.1.10). Catalysed by enoyl-[acyl-carrier protein] reductase I: EXH44_00635.
Step 6: Glutaryl-[acp] methyl ester => 3-Ketopimeloyl-[acp] methyl ester. Glutaryl-[acp] methyl ester + Malonyl-[acyl-carrier protein] <=> 3-Ketopimeloyl-[acp] methyl ester + CO2 + Acyl-carrier protein (R10119, EC 2.3.1.179, 2.3.1.41). Catalysed by 3-oxoacyl-[acyl-carrier-protein] synthase I: EXH44_06615, EXH44_06675, fabB; 3-oxoacyl-[acyl-carrier-protein] synthase II: EXH44_06630.
Step 7: 3-Ketopimeloyl-[acp] methyl ester => 3-Hydroxypimeloyl-[acp] methyl ester. 3-Ketopimeloyl-[acp] methyl ester + NADPH + H+ <=> 3-Hydroxypimeloyl-[acp] methyl ester + NADP+ (R10120, EC 1.1.1.100). Catalysed by 3-oxoacyl-[acyl-carrier protein] reductase: fabG.
Step 8: 3-Hydroxypimeloyl-[acp] methyl ester => Enoylpimeloyl-[acp] methyl ester. 3-Hydroxypimeloyl-[acp] methyl ester <=> Enoylpimeloyl-[acp] methyl ester + H2O (R10121, EC 4.2.1.59). Catalysed by 3-hydroxyacyl-[acyl-carrier-protein] dehydratase: fabZ.
Step 9: Enoylpimeloyl-[acp] methyl ester => Pimeloyl-[acyl-carrier protein] methyl ester. Enoylpimeloyl-[acp] methyl ester + NADPH + H+ <=> Pimeloyl-[acyl-carrier protein] methyl ester + NADP+ (R10122, EC 1.3.1.10). Catalysed by enoyl-[acyl-carrier protein] reductase I: EXH44_00635.
Step 10: Pimeloyl-[acyl-carrier protein] methyl ester => Pimeloyl-[acyl-carrier protein]. Reaction R09725. No gene is listed for this step.

De novo pyrimidine biosynthesis, glutamine (+ PRPP) => UMP (module M00051, partly present):
Step 1: L-Glutamine => Carbamoyl phosphate. 2 ATP + L-Glutamine + HCO3- + H2O <=> 2 ADP + Orthophosphate + L-Glutamate + Carbamoyl phosphate (R00575, EC 6.3.5.5). Catalysed by carbamoyl-phosphate synthase large subunit: carB (EXH44_07350); carbamoyl-phosphate synthase small subunit: carA (EXH44_07355).
Step 2: Carbamoyl phosphate => N-Carbamoyl-L-aspartate. Reaction R01397. No gene is listed for this step.
Step 3: N-Carbamoyl-L-aspartate => (S)-Dihydroorotate. Reaction R01993. No gene is listed for this step.
Step 4: (S)-Dihydroorotate => Orotate. (S)-Dihydroorotate + Quinone <=> Orotate + Hydroquinone (R01868, EC 1.3.5.2). Catalysed by dihydroorotate dehydrogenase: pyrD (EXH44_01205).
Step 5: Orotate + 5-Phospho-alpha-D-ribose 1-diphosphate => Orotidine 5'-phosphate. Orotidine 5'-phosphate + Diphosphate <=> Orotate + 5-Phospho-alpha-D-ribose 1-diphosphate (R01870, EC 2.4.2.10). Catalysed by orotate phosphoribosyltransferase: pyrE (EXH44_09215).
Step 6: Orotidine 5'-phosphate => UMP. Orotidine 5'-phosphate <=> UMP + CO2 (R00965, EC 4.1.1.23). Catalysed by orotidine-5'-phosphate decarboxylase: pyrF (EXH44_00220).

C1-unit interconversion, prokaryotes (module M00140, partly present):
Step 1: Tetrahydrofolate => 5,10-Methylenetetrahydrofolate. 5,10-Methylenetetrahydrofolate + Glycine + H2O <=> Tetrahydrofolate + L-Serine (R00945, EC 2.1.2.1). Catalysed by glycine hydroxymethyltransferase: EXH44_10620.
Step 2: 5,10-Methylenetetrahydrofolate <=> 5,10-Methenyltetrahydrofolate. 5,10-Methylenetetrahydrofolate + NADP+ <=> 5,10-Methenyltetrahydrofolate + NADPH (R01220, EC 1.5.1.5). Catalysed by methylenetetrahydrofolate dehydrogenase (NADP+) / methenyltetrahydrofolate cyclohydrolase: folD (EXH44_09975).
Step 3: 5,10-Methenyltetrahydrofolate <=> 10-Formyltetrahydrofolate. 5,10-Methenyltetrahydrofolate + H2O <=> 10-Formyltetrahydrofolate + H+ (R01655, EC 3.5.4.9). Catalysed by methylenetetrahydrofolate dehydrogenase (NADP+) / methenyltetrahydrofolate cyclohydrolase: folD.
Step 4: 10-Formyltetrahydrofolate => Tetrahydrofolate. Reaction R00943. No gene is listed for this step.

Further reactions:
- Uroporphyrinogen III => Precorrin 2. 2 S-Adenosyl-L-methionine + Uroporphyrinogen III <=> 2 S-Adenosyl-L-homocysteine + Precorrin 2 (R03194, EC 2.1.1.107). Catalysed by uroporphyrin-III C-methyltransferase: EXH44_02215.
- Adenylyl-[sulfur-carrier protein] => Thiocarboxy-[sulfur-carrier protein]. [Enzyme]-S-sulfanylcysteine + Adenylyl-[sulfur-carrier protein] + Reduced acceptor <=> AMP + Thiocarboxy-[sulfur-carrier protein] + [Enzyme]-cysteine + Acceptor (R07461, EC 2.8.1.4). Catalysed by tRNA uracil 4-sulfurtransferase: thiI (EXH44_08915).
- Thiamin monophosphate => Thiamin diphosphate. ATP + Thiamin monophosphate <=> ADP + Thiamin diphosphate (R00617, EC 2.7.4.16). Catalysed by thiamine-monophosphate kinase: thiL (EXH44_02745).
- Coproporphyrin III => Fe-coproporphyrin III. Fe-coproporphyrin III + 2 H+ <=> Coproporphyrin III + Fe2+ (R11329, EC 4.99.1.9). Catalysed by protoporphyrin/coproporphyrin ferrochelatase: EXH44_06490.
- D-Fructose 6-phosphate => D-Mannose 6-phosphate. D-Mannose 6-phosphate <=> D-Fructose 6-phosphate (R00772, EC 5.3.1.8). Catalysed by mannose-6-phosphate isomerase: manA (EXH44_03865).
- D-Glucose 1-phosphate => UDP-glucose. UTP + D-Glucose 1-phosphate <=> Diphosphate + UDP-glucose (R00289, EC 2.7.7.9). Catalysed by UTP--glucose-1-phosphate uridylyltransferase: galU (EXH44_00255).
- 2-Oxo-3-hydroxy-4-phosphobutanoate <=> O-Phospho-4-hydroxy-L-threonine. O-Phospho-4-hydroxy-L-threonine + 2-Oxoglutarate <=> 2-Oxo-3-hydroxy-4-phosphobutanoate + L-Glutamate (R05085, EC 2.6.1.52). Catalysed by phosphoserine aminotransferase: serC (EXH44_00500).
- 7,8-Diaminononanoate => Dethiobiotin. ATP + 7,8-Diaminononanoate + CO2 <=> ADP + Orthophosphate + Dethiobiotin (R03182, EC 6.3.3.3). Catalysed by dethiobiotin synthetase: bioD (EXH44_10880).
- Dethiobiotin => Biotin. Dethiobiotin + Sulfur donor + 2 S-Adenosyl-L-methionine + 2 e- + 2 H+ <=> Biotin + 2 L-Methionine + 2 5'-Deoxyadenosine (R01078, EC 2.8.1.6). Catalysed by biotin synthase: bioB (EXH44_03340).
- L-Valine <=> 3-Methyl-2-oxobutanoic acid. L-Valine + 2-Oxoglutarate <=> 3-Methyl-2-oxobutanoic acid + L-Glutamate (R01214, EC 2.6.1.42). Catalysed by branched-chain amino acid aminotransferase: EXH44_01880.
- 8-Amino-7-(carboxyamino)nonanoate => Dethiobiotin. 8-Amino-7-(carboxyamino)nonanoate + ATP <=> Dethiobiotin + ADP + Orthophosphate (R12934, EC 6.3.3.3). Catalysed by dethiobiotin synthetase: bioD.
- Chorismate => 4-Amino-4-deoxychorismate. Chorismate + L-Glutamine <=> 4-Amino-4-deoxychorismate + L-Glutamate (R01716, EC 2.6.1.85). Catalysed by para-aminobenzoate synthetase component II: EXH44_07735; para-aminobenzoate synthetase component I: EXH44_07755.
- 4-Amino-4-deoxychorismate => 4-Aminobenzoate. 4-Amino-4-deoxychorismate <=> 4-Aminobenzoate + Pyruvate (R05553, EC 4.1.3.38). Catalysed by 4-amino-4-deoxychorismate lyase: EXH44_07760.
- Phylloquinone => Phylloquinol. Phylloquinone + NADH + H+ <=> Phylloquinol + NAD+ (R03816, EC 1.6.5.2). Catalysed by NAD(P)H dehydrogenase (quinone): EXH44_06160.
- GTP => 7,8-Dihydroneopterin 3'-triphosphate. GTP + H2O <=> 7,8-Dihydroneopterin 3'-triphosphate + Formate (R00424, EC 3.5.4.16). Catalysed by GTP cyclohydrolase IA: folE.
- Menaquinone => Menaquinol. Menaquinone + H+ + NADH <=> Menaquinol + NAD+ (R02964, EC 1.6.5.2). Catalysed by NAD(P)H dehydrogenase (quinone): EXH44_06160.
- NAD+ => NADP+. ATP + NAD+ <=> ADP + NADP+ (R00104, EC 2.7.1.23). Catalysed by NAD+ kinase: EXH44_08720.
- Dihydrofolate <=> Folate. Dihydrofolate + NAD+ <=> Folate + NADH + H+ (R02235, EC 1.5.1.3). Catalysed by dihydrofolate reductase: EXH44_01225.
- Folate => Tetrahydrofolate. Tetrahydrofolate + 2 NAD+ <=> Folate + 2 NADH + 2 H+ (R00937, EC 1.5.1.3). Catalysed by dihydrofolate reductase: EXH44_01225.
- Tetrahydrofolate <=> THF-L-glutamate. ATP + Tetrahydrofolate + L-Glutamate <=> ADP + Orthophosphate + THF-L-glutamate (R00942, EC 6.3.2.17). Catalysed by dihydrofolate synthase / folylpolyglutamate synthase: folC.
- Folate => Tetrahydrofolate. Tetrahydrofolate + 2 NADP+ <=> Folate + 2 NADPH + 2 H+ (R00940, EC 1.5.1.3). Catalysed by dihydrofolate reductase: EXH44_01225.
- Dihydrofolate <=> Folate. Dihydrofolate + NADP+ <=> Folate + NADPH + H+ (R02236, EC 1.5.1.3). Catalysed by dihydrofolate reductase: EXH44_01225.
- Enzyme N6-(dihydrolipoyl)lysine <=> Enzyme N6-(lipoyl)lysine. Enzyme N6-(dihydrolipoyl)lysine + NAD+ <=> Enzyme N6-(lipoyl)lysine + NADH + H+ (R07618, EC 1.8.1.4). Catalysed by dihydrolipoyl dehydrogenase: lpdA (EXH44_00145).
- Pyridoxal <=> Pyridoxal phosphate. ATP + Pyridoxal <=> ADP + Pyridoxal phosphate (R00174, EC 2.7.1.35). Catalysed by pyridoxine kinase: pdxY (EXH44_05760).
- L-Methionine => S-Adenosyl-L-methionine. Orthophosphate + Diphosphate + S-Adenosyl-L-methionine <=> ATP + L-Methionine + H2O (R00177, EC 2.5.1.6). Catalysed by S-adenosylmethionine synthetase: metK (EXH44_10005).
- Pyridoxine <=> Pyridoxine phosphate. ATP + Pyridoxine <=> ADP + Pyridoxine phosphate (R01909, EC 2.7.1.35). Catalysed by pyridoxine kinase: pdxY.
- L-Cysteine => [Enzyme]-S-sulfanylcysteine. [Enzyme]-cysteine + L-Cysteine <=> [Enzyme]-S-sulfanylcysteine + L-Alanine (R07460, EC 2.8.1.7). Catalysed by cysteine desulfurase: EXH44_01595.
- 7,8-Dihydrobiopterin => Tetrahydrobiopterin. Tetrahydrobiopterin + NADP+ <=> 7,8-Dihydrobiopterin + NADPH + H+ (R11765, EC 1.5.1.3). Catalysed by dihydrofolate reductase: EXH44_01225.
- THF-polyglutamate <=> THF-polyglutamate. ATP + THF-polyglutamate(n) + L-Glutamate <=> ADP + Orthophosphate + THF-polyglutamate(n+1) (R04241, EC 6.3.2.17). Catalysed by dihydrofolate synthase / folylpolyglutamate synthase: folC.

Modules complete in this genome:
- Tetrahydrofolate biosynthesis, GTP => THF (M00126)
- Adenine ribonucleotide biosynthesis, IMP => ADP,ATP (M00049)
- Pyrimidine ribonucleotide biosynthesis, UMP => UDP/UTP,CDP/CTP (M00052)
- Menaquinone biosynthesis, chorismate (+ polyprenyl-PP) => menaquinol (M00116)
- Ubiquinone biosynthesis, prokaryotes, chorismate (+ polyprenyl-PP) => ubiquinol (M00117)
- Coenzyme A biosynthesis, pantothenate => CoA (M00120)
- Heme biosynthesis, plants and bacteria, glutamate => heme (M00121)
- Lipoic acid biosynthesis, plants and bacteria, octanoyl-ACP => dihydrolipoyl-E2/H (M00881)
- Molybdenum cofactor biosynthesis, GTP => molybdenum cofactor (M00880)
